Glycolysis / Gluconeogenesis in Lentilactobacillus parabuchneri DSM 5707 = NBRC 107865
Subsystem of Lactobacillus parabuchneri DSM 5707 = NBRC 107865 (Tjmoutinho/Lactobacillus), a genome-scale metabolic model of Lentilactobacillus parabuchneri DSM 5707 = NBRC 107865. It holds 18 reactions and 28 genes.
The model file names no subsystems; reactions are grouped by the subsystem or pathway that their identifiers have in BiGG, VMH, KEGG or MetaCyc, so a group may be only a fragment of its pathway.

1. ITP:oxaloacetate carboxy-lyase (adding ITP; phosphoenolpyruvate-forming), EC 4.1.1.32
   Oxaloacetate + ITP <=> CO2 + Phosphoenolpyruvate + IDP  (cytosol)
   Genes: 1423784_._4_._peg_._365

2. ATP:pyruvate 2-O-phosphotransferase, EC 2.7.1.40
   ATP + Pyruvate <=> ADP + Phosphoenolpyruvate + H+  (cytosol)
   Genes: 1423784_._4_._peg_._259

3. 2-phospho-D-glycerate hydro-lyase (phosphoenolpyruvate-forming), EC 4.2.1.11
   2-Phospho-D-glycerate <=> H2O + Phosphoenolpyruvate  (cytosol)
   Genes: 1423784_._4_._peg_._2032

4. D-Glyceraldehyde-3-phosphate:NAD+ oxidoreductase(phosphorylating), EC 1.2.1.12, 1.2.1.59
   NAD + Phosphate + Glyceraldehyde3-phosphate <=> NADH + H+ + 1,3-Bisphospho-D-glycerate  (cytosol)
   Genes: 1423784_._4_._peg_._2029 or 1423784_._4_._peg_._2378

5. ATP:3-phospho-D-glycerate 1-phosphotransferase, EC 2.7.2.3
   ATP + 3-Phosphoglycerate <=> ADP + 1,3-Bisphospho-D-glycerate  (cytosol)
   Genes: 1423784_._4_._peg_._2030

6. GTP:oxaloacetate carboxy-lyase (adding GTP;phosphoenolpyruvate-forming), EC 4.1.1.32
   Oxaloacetate + GTP => CO2 + GDP + Phosphoenolpyruvate  (cytosol)
   Genes: 1423784_._4_._peg_._365

7. (S)-Lactate:NAD+ oxidoreductase, EC 1.1.1.27
   NAD + L-Lactate <=> NADH + Pyruvate + H+  (cytosol)
   Genes: (1423784_._4_._peg_._2439 or 1423784_._4_._peg_._711 or 1423784_._4_._peg_._714) or (1423784_._4_._peg_._2439 or 1423784_._4_._peg_._711 or 1423784_._4_._peg_._714)

8. pyruvate:thiamin diphosphate acetaldehydetransferase (decarboxylating), EC 1.2.4.1, 2.2.1.6, 4.1.1.1
   Pyruvate + TPP + H+ => CO2 + 2-Hydroxyethyl-ThPP  (cytosol)
   Genes: 1423784_._4_._peg_._1176 or (1423784_._4_._peg_._2222 and 1423784_._4_._peg_._2223)

9. 2-(alpha-Hydroxyethyl)thiamine diphosphate:lipoamide, EC 1.2.4.1
   Lipoamide + 2-Hydroxyethyl-ThPP <=> TPP + S-Acetyldihydrolipoamide  (cytosol)
   Genes: 1423784_._4_._peg_._2222 and 1423784_._4_._peg_._2223

10. acetyl-CoA:enzyme N6-(dihydrolipoyl)lysine S-acetyltransferase, EC 2.3.1.12
   Acetyl-CoA + Dihydrolipoamide <=> CoA + S-Acetyldihydrolipoamide  (cytosol)
   Genes: 1423784_._4_._peg_._2221

11. D-glyceraldehyde-3-phosphate aldose-ketose-isomerase, EC 5.3.1.1
   Glyceraldehyde3-phosphate <=> Glycerone-phosphate  (cytosol)
   Genes: 1423784_._4_._peg_._2031

12. ATP:beta-D-glucose 6-phosphotransferase, EC 2.7.1.1, 2.7.1.2
   ATP + beta-D-Glucose <=> ADP + H+ + beta-D-Glucose 6-phosphate  (cytosol)
   Genes: 1423784_._4_._peg_._394

13. beta-D-Glucose 6-phosphate ketol-isomerase, EC 5.3.1.9
   beta-D-Glucose 6-phosphate <=> D-fructose-6-phosphate  (cytosol)
   Genes: 1423784_._4_._peg_._1005

14. alpha-D-Glucose 6-phosphate ketol-isomerase, EC 5.1.3.15, 5.3.1.9
   D-glucose-6-phosphate <=> beta-D-Glucose 6-phosphate  (cytosol)
   Genes: 1423784_._4_._peg_._1005

15. D-Glucose-1-phosphate:D-glucose-1-phosphate 6-phosphotransferase, EC 2.7.1.41
   2 H+ + 2 Glucose-1-phosphate <=> D-Glucose + alpha-D-glucose-1,6-biphosphate  (cytosol)
   Genes: 1423784_._4_._peg_._1186 or 1423784_._4_._peg_._2076 or 1423784_._4_._peg_._2102

16. 2-Phospho-D-glycerate 2,3-phosphomutase, EC 5.4.2.1, 5.4.2.11, 5.4.2.12
   2-Phospho-D-glycerate <=> 3-Phosphoglycerate  (cytosol)
   Genes: 1423784_._4_._peg_._1944 or 1423784_._4_._peg_._2124

17. Ethanol:NAD+ oxidoreductase, EC 1.1.1.1, 1.1.1.71
   NAD + Ethanol <=> NADH + H+ + Acetaldehyde  (cytosol)
   Genes: (1423784_._4_._peg_._1514 or 1423784_._4_._peg_._2025 or 1423784_._4_._peg_._40 or 1423784_._4_._peg_._415 or 1423784_._4_._peg_._791) or (1423784_._4_._peg_._1514 or 1423784_._4_._peg_._2025 or 1423784_._4_._peg_._40 or 1423784_._4_._peg_._415 or 1423784_._4_._peg_._791)

18. alpha-D-Glucose 1-phosphate 1,6-phosphomutase, EC 5.4.2.2, 5.4.2.5
   Glucose-1-phosphate <=> D-glucose-6-phosphate  (cytosol)
   Genes: 1423784_._4_._peg_._2369 or 1423784_._4_._peg_._479